IMP Synthesis in Helicobacter pylori 26695
Subsystem of iIT341 (SBRG/bigg_models), a genome-scale metabolic model of Helicobacter pylori 26695. It holds 13 reactions and 3 genes.

1. Phosphoribosylaminoimidazole carboxylase (mutase rxn) (AIRC3), EC 5.4.99.18
   5-amino-1-(5-phospho-D-ribosyl)imidazole-4-carboxylate ⇌ 5-phosphoribosyl-5-carboxyaminoimidazole  (cytosol)

2. AIRC2r
   Bicarbonate + ATP + 5-amino-1-(5-phospho-D-ribosyl)imidazole ⇌ 5-phosphoribosyl-5-carboxyaminoimidazole + H+ + Phosphate + ADP  (cytosol)

3. IMP cyclohydrolase (IMPC), EC 2.1.2.3, 3.5.4.10
   IMP + H2O ⇌ 5-Formamido-1-(5-phospho-D-ribosyl)imidazole-4-carboxamide  (cytosol)

4. Phosphoribosylaminoimidazolecarboxamide formyltransferase (AICART), EC 2.1.2.3
   10-Formyltetrahydrofolate + 5-Amino-1-(5-Phospho-D-ribosyl)imidazole-4-carboxamide ⇌ 5-Formamido-1-(5-phospho-D-ribosyl)imidazole-4-carboxamide + 5,6,7,8-Tetrahydrofolate  (cytosol)

5. PRASCS
   5-amino-1-(5-phospho-D-ribosyl)imidazole-4-carboxylate + ATP + L-Aspartate ⇌ H+ + Phosphate + (S)-2-[5-Amino-1-(5-phospho-D-ribosyl)imidazole-4-carboxamido]succinate + ADP  (cytosol)

6. Adenylosuccinate lyase (ADSL2r), EC 4.3.2.2
   (S)-2-[5-Amino-1-(5-phospho-D-ribosyl)imidazole-4-carboxamido]succinate ⇌ Fumarate + 5-Amino-1-(5-Phospho-D-ribosyl)imidazole-4-carboxamide  (cytosol)
   Genes: HP1112

7. Phosphoribosylpyrophosphate synthetase (PRPPS), EC 2.7.6.1
   alpha-D-Ribose 5-phosphate + ATP ⇌ 5-Phospho-alpha-D-ribose 1-diphosphate + AMP + H+  (cytosol)
   Genes: HP0742

8. Glutamine phosphoribosyldiphosphate amidotransferase (GLUPRT), EC 2.4.2.14
   L-Glutamine + 5-Phospho-alpha-D-ribose 1-diphosphate + H2O → Diphosphate + L-Glutamate + 5-Phospho-beta-D-ribosylamine  (cytosol)

9. Phosphoribosylglycinamide synthase (PRAGSr), EC 6.3.4.13
   ATP + Glycine + 5-Phospho-beta-D-ribosylamine ⇌ N1-(5-Phospho-D-ribosyl)glycinamide + H+ + Phosphate + ADP  (cytosol)
   Genes: HP1218

10. GARFTi
   N1-(5-Phospho-D-ribosyl)glycinamide + 10-Formyltetrahydrofolate → H+ + N2-Formyl-N1-(5-phospho-D-ribosyl)glycinamide + 5,6,7,8-Tetrahydrofolate  (cytosol)

11. Phosphoribosylformylglycinamidine synthase (PRFGS), EC 6.3.5.3
   L-Glutamine + H2O + N2-Formyl-N1-(5-phospho-D-ribosyl)glycinamide + ATP → H+ + Phosphate + 2-(Formamido)-N1-(5-phospho-D-ribosyl)acetamidine + ADP + L-Glutamate  (cytosol)

12. Phosphoribosylaminoimidazole synthase (PRAIS), EC 6.3.3.1
   ATP + 2-(Formamido)-N1-(5-phospho-D-ribosyl)acetamidine → 2 H+ + Phosphate + ADP + 5-amino-1-(5-phospho-D-ribosyl)imidazole  (cytosol)

13. GAR transformylase-T (GART), EC 2.1.2, 2.1.2.-
   N1-(5-Phospho-D-ribosyl)glycinamide + ATP + Formate → H+ + ADP + N2-Formyl-N1-(5-phospho-D-ribosyl)glycinamide + Phosphate  (cytosol)